pentose phosphate pathway (non-oxidative branch) II in an organism or community that the file does not name
Subsystem of P_copri_DSM18205 (cumbof/muODE), a genome-scale metabolic model of an organism or community that the file does not name. It holds 8 reactions and 5 genes.

- PPi + D-fructose-6-phosphate -> Phosphate + H+ + D-fructose-1,6-bisphosphate in the cytosol. diphosphate:D-fructose-6-phosphate 1-phosphotransferase (EC 2.7.1.90), encoded by NZ_GG662006_1_232 or NZ_GG662007_1_400 or NZ_GG662008_1_14.
- D-fructose-1,6-bisphosphate <-> Glycerone-phosphate + Glyceraldehyde3-phosphate in the cytosol. D-fructose-1,6-bisphosphate D-glyceraldehyde-3-phosphate-lyase (glycerone-phosphate-forming) (EC 4.1.2.13), encoded by NZ_GG662012_1_144.
- Sedoheptulose 1,7-bisphosphate <-> Glycerone-phosphate + D-Erythrose4-phosphate in the cytosol. Sedoheptulose 1,7-bisphosphate D-glyceraldehyde-3-phosphate-lyase (EC 4.1.2.13), encoded by NZ_GG662012_1_144.
- D-fructose-1-phosphate <-> Glycerone-phosphate + D-Glyceraldehyde in the cytosol. D-Fructose 1-phosphate D-glyceraldehyde-3-phosphate-lyase (EC 4.1.2.13), encoded by NZ_GG662012_1_144.
- 1,6-di-O-phosphonato-beta-D-fructofuranose <-> Glycerone-phosphate + Glyceraldehyde3-phosphate in the cytosol. beta-D-fructose-1,6-bisphosphate D-glyceraldehyde-3-phosphate-lyase (glycerone-phosphate-forming) (EC 4.1.2.13), encoded by NZ_GG662012_1_144.
- D-Ribulose5-phosphate <-> D-Xylulose5-phosphate in the cytosol. D-Ribulose-5-phosphate 3-epimerase (EC 5.1.3.1), encoded by NZ_GG662010_1_220.
- PPi + 6-O-phosphonato-beta-D-fructofuranose -> Phosphate + H+ + 1,6-di-O-phosphonato-beta-D-fructofuranose in the cytosol. diphosphate:beta-D-fructose-6-phosphate 1-phosphotransferase (EC 2.7.1.90), encoded by NZ_GG662006_1_232 or NZ_GG662007_1_400 or NZ_GG662008_1_14.
- L-ribulose-5-phosphate <-> L-Xylulose 5-phosphate in the cytosol. Ribulose Phosphate 3 Epimerase (EC 5.1.3.1), encoded by NZ_GG662010_1_220.

Genes: NZ_GG662006_1_232, NZ_GG662007_1_400, NZ_GG662008_1_14, NZ_GG662012_1_144, NZ_GG662010_1_220